gapfilled_cpd11416_c0 (C-CoMP-STC/GEM-mit1002): Citrate cycle (TCA cycle)
Organism: an organism or community that the file does not name
12 reactions and 12 genes.
The model file names no subsystems; reactions are grouped by the subsystem or pathway that their identifiers have in BiGG, VMH, KEGG or MetaCyc, so a group may be only a fragment of its pathway.

1. (S)-malate:NAD+ oxidoreductase, EC 1.1.1.299, 1.1.1.37
   NAD + L-Malate <=> NADH + Oxaloacetate + H+  (cytosol)
   Genes: 3380

2. acetyl-CoA:oxaloacetate C-acetyltransferase (thioester-hydrolysing), EC 2.3.3.1, 2.3.3.16, 2.3.3.3
   H2O + Acetyl-CoA + Oxaloacetate => CoA + H+ + Citrate  (cytosol)
   Genes: 1864

3. citrate hydro-lyase (cis-aconitate-forming), EC 4.2.1.3, 4.2.1.4
   Citrate <=> H2O + cis-Aconitate  (cytosol)
   Genes: 747 or 754 or 362

4. isocitrate hydro-lyase (cis-aconitate-forming), EC 4.2.1.3
   Isocitrate <=> H2O + cis-Aconitate  (cytosol)
   Genes: 747 or 754 or 362

5. Succinate:CoA ligase (ADP-forming), EC 6.2.1.5
   ATP + CoA + Succinate => ADP + Phosphate + Succinyl-CoA  (cytosol)
   Genes: 1872 and 1871

6. succinyl-CoA:enzyme N6-(dihydrolipoyl)lysine S-succinyltransferase, EC 2.3.1.61
   Succinyl-CoA + Dihydrolipoamide <=> CoA + S-Succinyldihydrolipoamide  (cytosol)
   Genes: 1870

7. 3-Carboxy-1-hydroxypropyl-ThPP:lipoamde, EC 1.2.4.2
   Lipoamide + 3-Carboxy-1-hydroxypropyl-ThPP <=> TPP + S-Succinyldihydrolipoamide  (cytosol)
   Genes: 1869

8. 2-Oxoglutarate:Thiamin diphosphate 2-oxidoreductase(decarboxylating, EC 1.2.4.2
   2-Oxoglutarate + TPP + H+ => CO2 + 3-Carboxy-1-hydroxypropyl-ThPP  (cytosol)
   Genes: 1869

9. (S)-malate hydro-lyase (fumarate-forming), EC 4.2.1.2
   L-Malate <=> H2O + Fumarate  (cytosol)
   Genes: 1930 or 3061

10. Isocitrate:NADP+ oxidoreductase (decarboxylating), EC 1.1.1.42
   NADP + Isocitrate <=> NADPH + H+ + Oxalosuccinate  (cytosol)
   Genes: 1754

11. oxalosuccinate carboxy-lyase (2-oxoglutarate-forming), EC 1.1.1.42, 4.1.1.-
   H+ + Oxalosuccinate => CO2 + 2-Oxoglutarate  (cytosol)
   Genes: 1754

12. Isocitrate:NAD+ oxidoreductase (decarboxylating), EC 1.1.1.286, 1.1.1.41
   NAD + Isocitrate => NADH + CO2 + 2-Oxoglutarate  (cytosol)

Genes: 1754, 1869, 1870, 3380, 1872, 1871, 1930, 3061, 747, 754, 362, 1864